One subsystem of tmpcompute (MatheusAmorim7/archivesforfastcore), a genome-scale metabolic model of an organism or community that the file does not name: 4 reactions.
The model file names no subsystems; reactions are grouped by the subsystem or pathway that their identifiers have in BiGG, VMH, KEGG or MetaCyc, so a group may be only a fragment of its pathway.

- L-Glutamate_5-semialdehyde(m) + NAD+(m) + H2O(m) ⇌ Glutamate(m) + NADH(m) in the mito. L-Glutamate 5-semialdehyde:NAD+ oxidoreductase Arginine and proline metabolism EC:1.5.1.12 (EC 1.2.1.88), no gene assigned.
- Glutamine(c) + Pyruvate(c) → 2-Oxoglutaramate(c) + Alanine(c) in the cyto. L-Glutamine:pyruvate aminotransferase Glutamate metabolism EC:2.6.1.15, no gene assigned.
- Glutamine(m) + Pyruvate(m) → 2-Oxoglutaramate(m) + Alanine(m) in the mito. L-Glutamine:pyruvate aminotransferase Glutamate metabolism EC:2.6.1.15, no gene assigned.
- 2-Oxoglutaramate(m) + H2O(m) → AKG(m) + NH3(m) in the mito. 2-Oxoglutaramate amidohydrolase Glutamate metabolism EC:3.5.1.3 (EC 3.5.1.111), no gene assigned.

Subsystem: UREA CYCLE